Cardiolipin Biosynthesis CL(22:5(7Z,10Z,13Z,16Z,19Z)/18:4(6Z,9Z,12Z,15Z)/20:2(11Z,14Z)/16:0) (SMP0327445)

Organism: Mus musculus
Category: Metabolite Pathway / Metabolic

Summary
Cardiolipin (CL) is an important component of the inner mitochondrial membrane where it constitutes about 20% of the total lipid composition. It is essential for the optimal function of numerous enzymes that are involved in mitochondrial energy metabolism (Wikipedia). Cardiolipin biosynthesis occurs mainly in the mitochondria, but there also exists an alternative synthesis route for CDP-diacylglycerol that takes place in the endoplasmic reticulum. This second route may supplement this pathway. All membrane-localized enzymes are coloured dark green in the image. First, dihydroxyacetone phosphate (or glycerone phosphate) from glycolysis is used by the cytosolic enzyme glycerol-3-phosphate dehydrogenase [NAD(+)] to synthesize sn-glycerol 3-phosphate. Second, the mitochondrial outer membrane enzyme glycerol-3-phosphate acyltransferase esterifies an acyl-group to the sn-1 position of sn-glycerol 3-phosphate to form 1-acyl-sn-glycerol 3-phosphate (lysophosphatidic acid or LPA). Third, the enzyme 1-acyl-sn-glycerol-3-phosphate acyltransferase converts LPA into phosphatidic acid (PA or 1,2-diacyl-sn-glycerol 3-phosphate) by esterifying an acyl-group to the sn-2 position of the glycerol backbone. PA is then transferred to the inner mitochondrial membrane to continue cardiolipin synthesis. Fourth, magnesium-dependent phosphatidate cytidylyltransferase catalyzes the conversion of PA into CDP-diacylglycerol. Fifth, CDP-diacylglycerol--glycerol-3-phosphate 3-phosphatidyltransferase synthesizes phosphatidylglycerophosphate (PGP). Sixth, phosphatidylglycerophosphatase and protein-tyrosine phosphatase dephosphorylates PGP to form phosphatidylglycerol (PG). Last, cardiolipin synthase catalyzes the synthesis of cardiolipin by transferring a phosphatidyl group from a second CDP-diacylglycerol to PG. It requires a divalent metal cation cofactor.

References
PMID 3027100, PMID 3755721, PMID 3015943, PMID 1721057, PMID 16682971, PMID 16141072